Ascorbate and aldarate metabolism in Lactiplantibacillus plantarum
Subsystem of Lactobacillus plantarum strain E2C2 (Tjmoutinho/Lactobacillus), a genome-scale metabolic model of Lactiplantibacillus plantarum. It holds 4 reactions and 3 genes.
The model file names no subsystems; reactions are grouped by the subsystem or pathway that their identifiers have in BiGG, VMH, KEGG or MetaCyc, so a group may be only a fragment of its pathway.

- D-Mucic acid -> H2O + 5-Dehydro-4-deoxy-D-glucarate in the cytosol. galactarate hydro-lyase (5-dehydro-4-deoxy-D-glucarate-forming) (EC 4.2.1.42), encoded by 1590_._193_._peg_._2091.
- D-Glucarate -> H2O + 2-Dehydro-3-deoxy-D-glucarate in the cytosol. D-glucarate hydro-lyase (EC 4.2.1.40), encoded by 1590_._193_._peg_._3383.
- D-Glucarate -> H2O + 5-Dehydro-4-deoxy-D-glucarate in the cytosol. D-Glucarate hydro-lyase (EC 4.2.1.40), encoded by 1590_._193_._peg_._3383.
- Phosphate + H+ + GDP-L-galactose <-> GDP + L-Galactose 1-phosphate in the cytosol. rxn07493 (EC 2.7.7.-, 2.7.7.69), encoded by 1590_._193_._peg_._2990.